One subsystem of P1_A3 (Mvgnu/glyclact), a genome-scale metabolic model of an organism or community that the file does not name: 21 reactions and 18 genes.
The model file names no subsystems; reactions are grouped by the subsystem or pathway that their identifiers have in BiGG, VMH, KEGG or MetaCyc, so a group may be only a fragment of its pathway.

- Acetyl-CoA + L-Homoserine -> O Acetyl L homoserine + CoA in the cytosol. Homoserine O trans acetylase (EC 2.3.1.31), encoded by LPDLLENK_00298 or LPDLLENK_02018 or LPDLLENK_03501.
- O Acetyl L homoserine + Hydrogen sulfide -> Acetate + H+ + L-Homocysteine in the cytosol. O acetylhomoserine  thiol  lyase (EC 2.5.1.49), encoded by LPDLLENK_03501.
- S-Adenosyl-L-homocysteine + H2O <-> Adenosine + L-Homocysteine in the cytosol. Adenosylhomocysteinase (EC 3.3.1.1), no gene assigned.
- S-Adenosyl-L-methionine + L-Homocysteine -> S-Adenosyl-L-homocysteine + H+ + L-Methionine in the cytosol. Homocysteine S-methyltransferase (EC 2.1.1.10), encoded by LPDLLENK_03688.
- S-Adenosyl-L-homocysteine + H2O -> Adenine + S-Ribosyl-L-homocysteine in the cytosol. S-adenosylhomocysteine nucleosidase (EC 3.2.2.9), encoded by LPDLLENK_01350.
- S-Ribosyl-L-homocysteine -> 4,5-dihydroxy-2,3-pentanedione + L-Homocysteine in the cytosol. S-ribosylhomocysteine cleavage enzyme (EC 4.4.1.21), encoded by LPDLLENK_03385.
- 4,5-dihydroxy-2,3-pentanedione -> (2R,4S)-2-methyl-2,4-dihydroxydihydrofuran-3-one in the cytosol. 4,5-dihydroxy-2,3-pentanedione cyclization (spontaneous), spontaneous (no gene).
- H2O + (2R,4S)-2-methyl-2,4-dihydroxydihydrofuran-3-one -> (2R,4S)-2-methyl-2,3,3,4-tetrahydroxytetrahydrofuran in the cytosol. (2R,4S)-2-methyl-2,3,3,4-tetrahydroxytetrahydrofuran synthesis (spontaneous), spontaneous (no gene).
- L-Homocysteine + S-Methyl-L-methionine -> H+ + 2 L-Methionine in the cytosol. Homocysteine Methyltransferase (EC 2.1.1.10), no gene assigned.
- ATP + H2O + L-Methionine -> S-Adenosyl-L-methionine + Phosphate + Diphosphate in the cytosol. Methionine adenosyltransferase (EC 2.5.1.6), encoded by LPDLLENK_00138 or LPDLLENK_00331.
- S-Adenosyl-L-methionine + Cytosine <-> 5-Methylcytosine + S-Adenosyl-L-homocysteine + H+ in the cytosol. Cytosine 5 methyltransferase (EC 2.1.1.37), no gene assigned.
- H2O + L-Methionine -> 2-Oxobutanoate + Methanethiol + Ammonium in the cytosol. Methionine g lyase (EC 4.4.1.11), encoded by LPDLLENK_00849.
- 5-Methyltetrahydrofolate + L-Homocysteine -> H+ + L-Methionine + 5,6,7,8-Tetrahydrofolate in the cytosol. Methionine synthase (EC 2.1.1.13), encoded by LPDLLENK_04076.
- Hydrogen sulfide + O-Succinyl-L-homoserine <-> L-Homocysteine + Succinate + H+ in the cytosol. O succinylhomoserine lyase  H2S (EC 2.5.1.-, 2.5.1.48), encoded by LPDLLENK_04699.
- Hydrogen sulfide + O-Succinyl-L-homoserine <-> H+ + L-Homocysteine + Succinate in the cytosol. O-succinylhomoserine lyase (H2S) (EC 2.5.1.-, 2.5.1.48), encoded by LPDLLENK_03501.
- L-Homoserine + Succinyl-CoA -> CoA + O-Succinyl-L-homoserine in the cytosol. Homoserine O-succinyltransferase (EC 2.3.1.46), encoded by LPDLLENK_00298.
- L-Cysteine + O-Succinyl-L-homoserine -> L-Cystathionine + H+ + Succinate in the cytosol. O-succinylhomoserine lyase (L-cysteine) (EC 2.5.1.48), encoded by LPDLLENK_03501 or LPDLLENK_04699.
- L-Cystathionine + H2O -> L-Homocysteine + Ammonium + Pyruvate in the cytosol. Cystathionine b-lyase (EC 4.4.1.8), encoded by LPDLLENK_02304 or LPDLLENK_04700.
- H2O + O-Succinyl-L-homoserine -> 2-Oxobutanoate + H+ + Ammonium + Succinate in the cytosol. O succinylhomoserine lyase  elimination   reversible (EC 2.5.1.48, 4.2.99.9), encoded by LPDLLENK_04699.
- L-Methionine Sulfoxide + Reduced thioredoxin -> H2O + L-Methionine + Oxidized thioredoxin in the cytosol. L-methionine-S-oxide reductase (EC 1.8.4.13, 1.8.4.14), encoded by LPDLLENK_00022 or LPDLLENK_00023 or LPDLLENK_00402 or LPDLLENK_02027 or LPDLLENK_04278 or (LPDLLENK_00402 and LPDLLENK_04278).
- L-methionine-R-sulfoxide + Reduced thioredoxin -> H2O + L-Methionine + Oxidized thioredoxin in the cytosol. L-methionine-R-sulfoxide reductase (EC 1.8.4.14), encoded by LPDLLENK_00023 or LPDLLENK_00402 or LPDLLENK_02027 or LPDLLENK_04278 or (LPDLLENK_00402 and LPDLLENK_02027) or (LPDLLENK_00402 and LPDLLENK_04278).

Subsystem: Methionine Metabolism